One subsystem of Mergem of CHO translated to metanetx (mergem v1.1.0) (natJimenez/eukaryo_methods), a genome-scale metabolic model of an organism or community that the file does not name: 6 reactions and 5 genes.

1. RXN-19146
   a [protein] with an N-terminal L-glutamate -> a [protein] with an N-terminal 5-oxo-L-proline + H2O  (cytosol)

2. pyroglutamyl-peptidase I
   a [protein] with an N-terminal 5-oxo-L-proline + H2O -> 5-oxo-L-proline + a peptide  (cytosol)
   Genes: gp_EGV__NINE____SEVEN____FOUR____FOUR____FIVE______FOUR____SIX______ONE__ or gp_EGW__ZERO____THREE____SEVEN____FOUR____NINE______FOUR____SIX______ONE__ or gp_EGV__NINE____EIGHT____SIX____ZERO____TWO______FOUR____SIX______ONE__

3. 5-oxoprolinase
   5-oxo-L-proline + 2 H2O + ATP -> H+ + L-glutamate + phosphate + ADP  (cytosol)
   Genes: gp_EGV__NINE____TWO____SEVEN____TWO____THREE______FOUR____SIX______ONE__

4. glutaminyl-peptide cyclotransferase
   a [protein] with an N-terminal L-glutamine -> a [protein] with an N-terminal 5-oxo-L-proline + ammonium  (cytosol)
   Genes: gp_EGW__ZERO____FIVE____THREE____FIVE____ONE______FOUR____SIX______ONE__

5. RXN-19022
   γ-L-glutamyl 5-phosphate -> 5-oxo-L-proline + phosphate + H+  (cytosol)

6. RXN-19024
   glutathione -> L-cysteinylglycine + 5-oxo-L-proline  (cytosol)

Genes: gp_EGV__NINE____TWO____SEVEN____TWO____THREE______FOUR____SIX______ONE__, gp_EGV__NINE____SEVEN____FOUR____FOUR____FIVE______FOUR____SIX______ONE__, gp_EGW__ZERO____THREE____SEVEN____FOUR____NINE______FOUR____SIX______ONE__, gp_EGV__NINE____EIGHT____SIX____ZERO____TWO______FOUR____SIX______ONE__, gp_EGW__ZERO____FIVE____THREE____FIVE____ONE______FOUR____SIX______ONE__

Subsystem: 5-oxo-L-proline metabolism